Chloroalkane and chloroalkene degradation - Leptotrichia sp. oral taxon 212
KEGG pathway leo00625
Organism: Leptotrichia sp. oral taxon 212 (Prokaryotes > Bacteria > Fusobacteriota > Leptotrichia)
Projected from a reference pathway through KEGG orthologs, so not all of it need apply to this organism.
Only part of this genome's gene assignments is listed here.
Class: Metabolism > Xenobiotics biodegradation and metabolism

[Reactions]
* Chloroacetaldehyde => Chloroacetic acid. Chloroacetaldehyde + NAD+ + H2O <=> Chloroacetic acid + NADH + H+ (R05286, EC 1.2.1.3). Catalysed by aldehyde dehydrogenase (NAD+): AMK43_04410.
* trans-3-Chloro-2-propene-1-ol => trans-3-Chloroallyl aldehyde. trans-3-Chloro-2-propene-1-ol + NAD+ <=> trans-3-Chloroallyl aldehyde + NADH + H+ (R05233, EC 1.1.1.1). Catalysed by alcohol dehydrogenase, propanol-preferring: adhP (AMK43_07025).
* trans-3-Chloroallyl aldehyde => trans-3-Chloroacrylic acid. trans-3-Chloroallyl aldehyde + H2O <=> trans-3-Chloroacrylic acid + 2 H+ (R05237, EC 1.2.1.3). Catalysed by aldehyde dehydrogenase (NAD+): AMK43_04410.
* cis-3-Chloro-2-propene-1-ol => cis-3-Chloroallyl aldehyde. cis-3-Chloro-2-propene-1-ol + NAD+ <=> cis-3-Chloroallyl aldehyde + NADH + H+ (R05234, EC 1.1.1.1). Catalysed by alcohol dehydrogenase, propanol-preferring: adhP.
* cis-3-Chloroallyl aldehyde => cis-3-Chloroacrylic acid. cis-3-Chloroallyl aldehyde + H2O <=> cis-3-Chloroacrylic acid + 2 H+ (R05238, EC 1.2.1.3). Catalysed by aldehyde dehydrogenase (NAD+): AMK43_04410.
